One subsystem of Lactobacillus plantarum strain Nizo2494 (Tjmoutinho/Lactobacillus), a genome-scale metabolic model of Lactiplantibacillus plantarum: 3 reactions and 6 genes.
The model file names no subsystems; reactions are grouped by the subsystem or pathway that their identifiers have in BiGG, VMH, KEGG or MetaCyc, so a group may be only a fragment of its pathway.

- ATP + Acetate <=> ADP + Acetylphosphate in the cytosol. ATP:acetate phosphotransferase (EC 2.7.2.1, 2.7.2.15), encoded by 1590_._205_._peg_._1468 or 1590_._205_._peg_._1782 or 1590_._205_._peg_._835.
- Phosphate + Acetyl-CoA <=> CoA + Acetylphosphate in the cytosol. acetyl-CoA:phosphate acetyltransferase (EC 2.3.1.8), encoded by 1590_._205_._peg_._3123.
- L-Arginine + Taurine <=> Ornithine + Taurocyamine in the cytosol. L-arginine:taurine amidinotransferase (EC 2.1.4.1), encoded by 1590_._205_._peg_._2574 or 1590_._205_._peg_._564.

Genes: 1590_._205_._peg_._1468, 1590_._205_._peg_._1782, 1590_._205_._peg_._835, 1590_._205_._peg_._2574, 1590_._205_._peg_._564, 1590_._205_._peg_._3123

Subsystem: Taurine and hypotaurine metabolism